Phycisphaera-mikurensis (paromita98/RECONSTRUCTION-OF-GENOME-SCALE-METABOLIC-MODEL): UDP-alpha-D-glucose biosynthesis I
Organism: Phycisphaera mikurensis
5 reactions and 1 gene.

1. alpha-D-Glucose 1-phosphate 1,6-phosphomutase (rxn00704_c0), EC 5.4.2.2, 2.7.5.1
   Glucose-1-phosphate ⇌ D-glucose-6-phosphate  (cytosol)
   Genes: NC_017080_1_632109_633446

2. D-Ribose 1,5-phosphomutase (rxn00778_c0), EC 5.4.2.2, 2.7.5.1
   Ribose 1-phosphate ⇌ ribose-5-phosphate  (cytosol)
   Genes: NC_017080_1_632109_633446

3. alpha-D-Hexose 1-phosphate 1,6-phosphomutase (rxn02379_c0), EC 5.4.2.2, 2.7.5.1
   alpha-D-Hexose 1-phosphate ⇌ alpha-D-Hexose 6-phosphate  (cytosol)
   Genes: NC_017080_1_632109_633446

4. alpha-D-glucose 1,6-phosphomutase (rxn12204_c0), EC 5.4.2.2, 2.7.5.1
   Glucose-1-phosphate ⇌ beta-D-Glucose 6-phosphate  (cytosol)
   Genes: NC_017080_1_632109_633446

5. D-Ribose 1,5-phosphomutase (rxn15115_c0), EC 5.4.2.2, 2.7.5.1
   Ribose 1-phosphate ⇌ alpha-D-Ribose 5-phosphate  (cytosol)
   Genes: NC_017080_1_632109_633446